Cardiolipin Biosynthesis CL(18:2(9Z,12Z)/18:0/20:4(5Z,8Z,11Z,14Z)/18:2(9Z,12Z)) (SMP0079520, PW080536)

Organism: Bos taurus
Category: Metabolite Pathway / Metabolic
Propagated by homology from SMP0029322

Summary
Cardiolipin (CL) is an important component of the inner mitochondrial membrane where it constitutes about 20% of the total lipid composition. It is essential for the optimal function of numerous enzymes that are involved in mitochondrial energy metabolism. (Wikipedia) Cardiolipin biosynthesis occurs mainly in the mitochondria, but there also exists an alternative synthesis route for CDP-diacylglycerol that takes place in the endoplasmic reticulum. This second route may supplement this pathway. All membrane-localized enzymes are coloured dark green in the image. First, dihydroxyacetone phosphate (or glycerone phosphate) from glycolysis is used by the cytosolic enzyme glycerol-3-phosphate dehydrogenase [NAD(+)] to synthesize sn-glycerol 3-phosphate. Second, the mitochondrial outer membrane enzyme glycerol-3-phosphate acyltransferase esterifies an acyl-group to the sn-1 position of sn-glycerol 3-phosphate to form 1-acyl-sn-glycerol 3-phosphate (lysophosphatidic acid or LPA). Third, the enzyme 1-acyl-sn-glycerol-3-phosphate acyltransferase converts LPA into phosphatidic acid (PA or 1,2-diacyl-sn-glycerol 3-phosphate) by esterifying an acyl-group to the sn-2 position of the glycerol backbone. PA is then transferred to the inner mitochondrial membrane to continue cardiolipin synthesis. Fourth, magnesium-dependent phosphatidate cytidylyltransferase catalyzes the conversion of PA into CDP-diacylglycerol. Fifth, CDP-diacylglycerol--glycerol-3-phosphate 3-phosphatidyltransferase synthesizes phosphatidylglycerophosphate (PGP). Sixth, phosphatidylglycerophosphatase and protein-tyrosine phosphatase dephosphorylates PGP to form phosphatidylglycerol (PG). Last, cardiolipin synthase catalyzes the synthesis of cardiolipin by transferring a phosphatidyl group from a second CDP-diacylglycerol to PG. It requires a divalent metal cation cofactor.

Proteins
Glycerol-3-phosphate dehydrogenase [NAD(+)], cytoplasmic (GPD1, Q5EA88); Phosphatidate cytidylyltransferase 2 (CDS2, A0JNC1); Dihydroxyacetone phosphate acyltransferase (GNPAT, A4IF87); CDP-diacylglycerol--glycerol-3-phosphate 3-phosphatidyltransferase, mitochondrial (PGS1, Q2KJ28); CRLS1 protein (CRLS1, A5PJS7); Protein tyrosine phosphatase, mitochondrial 1 (PTPMT1, Q2NKZ7); 1-acyl-sn-glycerol-3-phosphate acyltransferase delta (AGPAT4, Q5E9R2)

Metabolites
CDP-DG(18:2(9Z,12Z)/18:0); CDP-DG(20:4(5Z,8Z,11Z,14Z)/18:2(9Z,12Z)); CL(18:2(9Z,12Z)/18:0/20:4(5Z,8Z,11Z,14Z)/18:2(9Z,12Z)); Coenzyme A; Cytidine monophosphate; Cytidine triphosphate; Dihydroxyacetone phosphate; Glycerol 3-phosphate; Hydrogen Ion; LPA(18:2(9Z,12Z)/0:0); Linoleoyl-CoA; NAD; NADH; PA(18:2(9Z,12Z)/18:0); PG(18:2(9Z,12Z)/18:0); PGP(18:2(9Z,12Z)/18:0); Phosphate; Pyrophosphate; Stearoyl-CoA; Water

Reactions
1. NADH + Dihydroxyacetone phosphate + Hydrogen Ion => NAD + Glycerol 3-phosphate; catalysed by Glycerol-3-phosphate dehydrogenase [NAD(+)], cytoplasmic (GPD1)
2. Linoleoyl-CoA + Glycerol 3-phosphate => Coenzyme A + LPA(18:2(9Z,12Z)/0:0); catalysed by Dihydroxyacetone phosphate acyltransferase (GNPAT)
3. Stearoyl-CoA + LPA(18:2(9Z,12Z)/0:0) => Coenzyme A + PA(18:2(9Z,12Z)/18:0); catalysed by 1-acyl-sn-glycerol-3-phosphate acyltransferase delta (AGPAT4)
4. Transport: PA(18:2(9Z,12Z)/18:0) [Mitochondrial Outer Membrane] => PA(18:2(9Z,12Z)/18:0) [Mitochondrial Inner Membrane]
5. Cytidine triphosphate + PA(18:2(9Z,12Z)/18:0) => CDP-DG(18:2(9Z,12Z)/18:0) + Pyrophosphate; catalysed by Phosphatidate cytidylyltransferase 2 (CDS2); EC 2.7.7.41
6. CDP-DG(18:2(9Z,12Z)/18:0) + Glycerol 3-phosphate => Cytidine monophosphate + PGP(18:2(9Z,12Z)/18:0); catalysed by CDP-diacylglycerol--glycerol-3-phosphate 3-phosphatidyltransferase, mitochondrial (PGS1); EC 2.7.8.5
7. Water + PGP(18:2(9Z,12Z)/18:0) => PG(18:2(9Z,12Z)/18:0) + Phosphate; catalysed by Protein tyrosine phosphatase, mitochondrial 1 (PTPMT1)
8. CDP-DG(20:4(5Z,8Z,11Z,14Z)/18:2(9Z,12Z)) + PG(18:2(9Z,12Z)/18:0) => Cytidine monophosphate + CL(18:2(9Z,12Z)/18:0/20:4(5Z,8Z,11Z,14Z)/18:2(9Z,12Z)); catalysed by CRLS1 protein (CRLS1)

Linked pathways
Glycolysis via Dihydroxyacetone phosphate

References
PMID 22409430, PMID 16305752, PMID 19393038